# Cardiolipin Biosynthesis CL(14:0/14:0/14:0/16:0) (SMP0096165, PW097188)

Organism: Drosophila melanogaster
Category: Metabolic

## Steps
1. NADH + Dihydroxyacetone phosphate + Hydrogen Ion => NAD + Glycerol 3-phosphate; catalyst: Glycerol-3-phosphate dehydrogenase [NAD(+)], cytoplasmic (Gpdh)
2. Tetradecanoyl-CoA + Glycerol 3-phosphate => Coenzyme A + LPA(14:0/0:0); catalyst: BcDNA.GH07066 (mino)
3. LPA(14:0/0:0) + Tetradecanoyl-CoA => Coenzyme A + PA(14:0/14:0); catalyst: 1-acyl-sn-glycerol-3-phosphate acyltransferase (Agpat1)
4. Transport: PA(14:0/14:0) [Mitochondrial Outer Membrane] => PA(14:0/14:0) [Mitochondrial Inner Membrane]
5. PA(14:0/14:0) + Cytidine triphosphate => CDP-DG(14:0/14:0) + Pyrophosphate; catalyst: Phosphatidate cytidylyltransferase (CdsA-RA); EC 2.7.7.41
6. CDP-DG(14:0/14:0) + Glycerol 3-phosphate => Cytidine monophosphate + PGP(14:0/14:0); catalyst: CDP-diacylglycerol--glycerol-3-phosphate 3-phosphatidyltransferase (PL D); EC 2.7.8.5
7. Water + PGP(14:0/14:0) => PG(14:0/14:0) + Phosphate; catalyst: Phosphatidylglycerophosphatase and protein-tyrosine phosphatase 1 (PTPMT1)
8. PG(14:0/14:0) + CDP-DG(14:0/16:0) => Cytidine monophosphate + CL(14:0/14:0/14:0/16:0); catalyst: Probable cardiolipin synthase (CMP-forming) (CLS)

## Linked pathways
Glycolysis via Dihydroxyacetone phosphate

## Proteins
Phosphatidate cytidylyltransferase (CdsA-RA, B6IDT4); BcDNA.GH07066 (mino, Q9Y137); 1-acyl-sn-glycerol-3-phosphate acyltransferase (Agpat1, Q9VYJ4); Glycerol-3-phosphate dehydrogenase [NAD(+)], cytoplasmic (Gpdh, Q9VML0); CDP-diacylglycerol--glycerol-3-phosphate 3-phosphatidyltransferase (PL D, Q9VE36); Phosphatidylglycerophosphatase and protein-tyrosine phosphatase 1 (PTPMT1, Q9VCI6); Probable cardiolipin synthase (CMP-forming) (CLS, Q9VBN4)

## Metabolites
CDP-DG(14:0/14:0); CDP-DG(14:0/16:0); CL(14:0/14:0/14:0/16:0); Coenzyme A; Cytidine monophosphate; Cytidine triphosphate; Dihydroxyacetone phosphate; Glycerol 3-phosphate; Hydrogen Ion; LPA(14:0/0:0); NAD; NADH; PA(14:0/14:0); PG(14:0/14:0); PGP(14:0/14:0); Phosphate; Pyrophosphate; Tetradecanoyl-CoA; Water

## Description
Cardiolipin (CL) is an important component of the inner mitochondrial membrane where it constitutes about 20% of the total lipid composition. It is essential for the optimal function of numerous enzymes that are involved in mitochondrial energy metabolism (Wikipedia). Cardiolipin biosynthesis occurs mainly in the mitochondria, but there also exists an alternative synthesis route for CDP-diacylglycerol that takes place in the endoplasmic reticulum. This second route may supplement this pathway. All membrane-localized enzymes are coloured dark green in the image. First, dihydroxyacetone phosphate (or glycerone phosphate) from glycolysis is used by the cytosolic enzyme glycerol-3-phosphate dehydrogenase [NAD(+)] to synthesize sn-glycerol 3-phosphate. Second, the mitochondrial outer membrane enzyme glycerol-3-phosphate acyltransferase esterifies an acyl-group to the sn-1 position of sn-glycerol 3-phosphate to form 1-acyl-sn-glycerol 3-phosphate (lysophosphatidic acid or LPA). Third, the enzyme 1-acyl-sn-glycerol-3-phosphate acyltransferase converts LPA into phosphatidic acid (PA or 1,2-diacyl-sn-glycerol 3-phosphate) by esterifying an acyl-group to the sn-2 position of the glycerol backbone. PA is then transferred to the inner mitochondrial membrane to continue cardiolipin synthesis. Fourth, magnesium-dependent phosphatidate cytidylyltransferase catalyzes the conversion of PA into CDP-diacylglycerol. Fifth, CDP-diacylglycerol--glycerol-3-phosphate 3-phosphatidyltransferase synthesizes phosphatidylglycerophosphate (PGP). Sixth, phosphatidylglycerophosphatase and protein-tyrosine phosphatase dephosphorylates PGP to form phosphatidylglycerol (PG). Last, cardiolipin synthase catalyzes the synthesis of cardiolipin by transferring a phosphatidyl group from a second CDP-diacylglycerol to PG. It requires a divalent metal cation cofactor.